D-arabinose degradation V in Turicimonas muris
Subsystem of YL45 (AGStecher/OMM12-Resource), a genome-scale metabolic model of Turicimonas muris. It holds 26 reactions and 1 gene.

reaction | equation | compartment | EC | gene rule | PMID
rxn00763_c0: Glycerol:NAD+ oxidoreductase | NAD + Glycerol <-> H+ + NADH + D-Glyceraldehyde | cytosol | 1.1.1.21, 1.1.1.139 | QQQ97131_1 | -
rxn00765_c0: Glycerol:NADP+ oxidoreductase | NADP + Glycerol <-> H+ + NADPH + D-Glyceraldehyde | cytosol | 1.1.1.2 | QQQ97131_1 | -
rxn01043_c0: Xylitol:NADP+ oxidoreductase | NADP + Xylitol <-> H+ + NADPH + Xylose | cytosol | 1.1.1.21, 1.1.1.139 | QQQ97131_1 | -
rxn01290_c0: L-Arabitol:NAD+ 1-oxidoreductase | NAD + L-Lyxitol <-> H+ + NADH + L-Arabinose | cytosol | 1.1.1.21, 1.1.1.139 | QQQ97131_1 | -
rxn01291_c0: L-Arabitol:NADP+ 1-oxidoreductase | NADP + L-Lyxitol <-> H+ + NADPH + L-Arabinose | cytosol | 1.1.1.21, 1.1.1.139 | QQQ97131_1 | -
rxn01310_c0: D-Glucitol:NADP+ 1-oxidoreductase | NADP + Sorbitol <-> H+ + NADPH + D-Glucose | cytosol | 1.1.1.21, 1.1.1.139 | QQQ97131_1 | -
rxn01879_c0: Propane-1,2-diol:NAD+ 1-oxidoreductase | NADP + 1,2-Propanediol <-> H+ + NADPH + Lactaldehyde | cytosol | 1.1.1.21, 1.1.1.139 | QQQ97131_1 | -
rxn01835_c0: Lactaldehyde:NAD+ 1-oxidoreductase | NAD + Lactaldehyde <-> H+ + NADH + 2-Oxopropanal | cytosol | 1.1.1.21, 1.1.1.139 | QQQ97131_1 | -
rxn01831_c0: (R)-Lactaldehyde:NAD+ oxidoreductase | NAD + D-Lactaldehyde <-> H+ + NADH + 2-Oxopropanal | cytosol | 1.1.1.21, 1.1.1.139 | QQQ97131_1 | -
rxn15341_c0: Lactaldehyde:NAD+ 1-oxidoreductase | NAD + L-Lactaldehyde <-> H+ + NADH + 2-Oxopropanal | cytosol | 1.1.1.21, 1.1.1.139 | QQQ97131_1 | -
rxn06252_c0: Alditol:NAD+ 1-oxidoreductase | NAD + Alditol <-> H+ + NADH + Aldose | cytosol | 1.1.1.21, 1.1.1.139 | QQQ97131_1 | -
rxn06253_c0: Alditol:NADP+ 1-oxidoreductase | NADP + Alditol <-> H+ + NADPH + Aldose | cytosol | 1.1.1.21, 1.1.1.139 | QQQ97131_1 | -
rxn11551_c0: galactitol:NAD+ 1-oxidoreductase | H+ + NADH + Galactose <-> NAD + Dulcose | cytosol | 1.1.1.21, 1.1.1.139 | QQQ97131_1 | -
rxn11552_c0: galactitol:NADP+ 1-oxidoreductase | H+ + NADPH + Galactose <-> NADP + Dulcose | cytosol | 1.1.1.21, 1.1.1.139 | QQQ97131_1 | -
rxn15122_c0: galactitol:NAD+ 1-oxidoreductase | H+ + NADH + beta D-Galactose <-> NAD + Dulcose | cytosol | 1.1.1.21, 1.1.1.139 | QQQ97131_1 | -
rxn15123_c0: galactitol:NAD+ 1-oxidoreductase | H+ + NADH + alpha-D-Galactose <-> NAD + Dulcose | cytosol | 1.1.1.21, 1.1.1.139 | QQQ97131_1 | -
rxn15126_c0: galactitol:NADP+ 1-oxidoreductase | H+ + NADPH + beta D-Galactose <-> NADP + Dulcose | cytosol | 1.1.1.21, 1.1.1.139 | QQQ97131_1 | -
rxn15127_c0: galactitol:NADP+ 1-oxidoreductase | H+ + NADPH + alpha-D-Galactose <-> NADP + Dulcose | cytosol | 1.1.1.21, 1.1.1.139 | QQQ97131_1 | -
rxn15189_c0: xylitol:NADP+ oxidoreductase | NADP + Xylitol <-> H+ + NADPH + alpha-D-Xylose | cytosol | 1.1.1.21, 1.1.1.139 | QQQ97131_1 | -
rxn15190_c0: xylitol:NADP+ oxidoreductase | NADP + Xylitol <-> H+ + NADPH + beta-D-Xylose | cytosol | 1.1.1.21, 1.1.1.139 | QQQ97131_1 | -
rxn15238_c0: L-Arabitol:NAD+ 1-oxidoreductase | NAD + L-Lyxitol <-> H+ + NADH + beta-L-Arabinose | cytosol | 1.1.1.21, 1.1.1.139 | QQQ97131_1 | -
rxn15240_c0: L-Arabitol:NADP+ 1-oxidoreductase | NADP + L-Lyxitol <-> H+ + NADPH + beta-L-Arabinose | cytosol | 1.1.1.21, 1.1.1.139 | QQQ97131_1 | -
rxn15239_c0: L-Arabitol:NAD+ 1-oxidoreductase | NAD + L-Lyxitol <-> H+ + NADH + alpha-L-Arabinose | cytosol | 1.1.1.21, 1.1.1.139 | QQQ97131_1 | -
rxn15241_c0: L-Arabitol:NADP+ 1-oxidoreductase | NADP + L-Lyxitol <-> H+ + NADPH + alpha-L-Arabinose | cytosol | 1.1.1.21, 1.1.1.139 | QQQ97131_1 | -
rxn15345_c0: Propane-1,2-diol:NAD+ 1-oxidoreductase | NADP + (2S)-propane-1,2-diol <-> H+ + NADPH + L-Lactaldehyde | cytosol | 1.1.1.21, 1.1.1.139 | QQQ97131_1 | -
rxn15346_c0: Propane-1,2-diol:NAD+ 1-oxidoreductase | NADP + (R)-1,2-Propanediol <-> H+ + NADPH + D-Lactaldehyde | cytosol | 1.1.1.21, 1.1.1.139 | QQQ97131_1 | -